One subsystem of Marino_base (Unsaif/metabolic_modelling_advancements), a genome-scale metabolic model of an organism or community that the file does not name: 5 reactions and 2 genes.
The model file names no subsystems; reactions are grouped by the subsystem or pathway that their identifiers have in BiGG, VMH, KEGG or MetaCyc, so a group may be only a fragment of its pathway.

1. Acetyl CoA C acyltransferase  decanoyl CoA, EC 2.3.1.16
   Acetyl-CoA + Decanoyl CoA <-> 3-Oxododecanoyl-CoA + CoA  (cytosol)
   Genes: WP_014575680.1

2. Acetyl CoA C acyltransferase  dodecanoyl CoA
   Acetyl-CoA + Dodecanoyl CoA n C120CoA <-> 3-Oxotetradecanoyl-CoA + CoA  (cytosol)
   Genes: WP_014575680.1

3. Acyl CoA dehydrogenase  2 methylbutnoyl CoA, EC 1.3.99.2
   O2 + 2 2-Methylbutanoyl-CoA -> 2 H2O + 2 Trans-2-Methylbut-2-enoyl-CoA  (cytosol)
   Genes: WP_014576391.1

4. Acyl CoA dehydrogenase  decanoyl CoA, EC 1.1.1, 1.3.99.3
   NAD+ + Decanoyl CoA <-> Trans-Dec-2-enoyl-CoA + H+ + NADH  (cytosol)
   Genes: WP_014576391.1

5. Acyl CoA dehydrogenase  dodecanoyl CoA
   NAD+ + Dodecanoyl CoA n C120CoA <-> H+ + NADH + Trans Dodec 2 enoyl CoA  (cytosol)
   Genes: WP_014576391.1

Subsystem: Lipids